One subsystem of Mpul_harm (saranicolesousa/S4WC), a genome-scale metabolic model of an organism or community that the file does not name: 7 reactions and 7 genes.
The model file names no subsystems; reactions are grouped by the subsystem or pathway that their identifiers have in BiGG, VMH, KEGG or MetaCyc, so a group may be only a fragment of its pathway.

1. GTP 7.8-8.9-dihydrolase (diphosphate-forming) (3.5.4.25)
   GTP(4-) + 3 H2O → 2,5-diamino-4-hydroxy-6-(5-phosphonatoribosylamino)pyrimidine + formate + 2 H+ + diphosphate(3-)  (cytosol)
   Genes: QBM88706.1

2. 2,5-diamino-6-(5-phospho-D-ribitylamino)pyrimidin-4(3H)-one:NADP+ 1'-oxidoreductase (1.1.1.302)
   2,5-diamino-4-hydroxy-6-(5-phosphonatoribosylamino)pyrimidine + H+ + NADPH(4-) → 2,5-diamino-6-(1-D-ribitylamino)pyrimidin-4(3H)-one 5'-phosphate(2-) + NADP(3-)  (cytosol)
   Genes: QBM89110.1

3. 2.5-diamino-6-(5-phospho-D-ribitylamino)pyrimidin-4(3H)-one:NAD+ 1'-oxidoreductase (1.1.1.302)
   2,5-diamino-4-hydroxy-6-(5-phosphonatoribosylamino)pyrimidine + H+ + NADH(2-) → 2,5-diamino-6-(1-D-ribitylamino)pyrimidin-4(3H)-one 5'-phosphate(2-) + NAD(1-)  (cytosol)
   Genes: QBM89110.1

4. D-ribulose 5-phosphate formate-lyase (L-3.4-dihydroxybutan-2-one 4-phosphate-forming) (4.1.99.12)
   D-ribulose 5-phosphate → (2S)-2-hydroxy-3-oxobutyl phosphate(2-) + formate + H+  (cytosol)
   Genes: QBM89133.1

5. 5-amino-6-(D-ribitylamino)uracil butanedionetransferase (2.5.1.78)
   5-amino-6-(D-ribitylamino)uracil + (2S)-2-hydroxy-3-oxobutyl phosphate(2-) ⇌ 6,7-dimethyl-8-(1-D-ribityl)lumazine(1-) + 2 H2O + H+ + phosphate  (cytosol)
   Genes: QBM88430.1

6. 6.7-Dimethyl-8-(1-D-ribityl)lumazine:6.7-dimethyl-8-(1-D-ribityl)lumazine 2.3-butanediyltransferase (2.5.1.9)
   2 6,7-dimethyl-8-(1-D-ribityl)lumazine(1-) + H+ → 5-amino-6-(D-ribitylamino)uracil + riboflavin(1-)  (cytosol)
   Genes: QBM89001.1

7. riboflavin-5-phosphate phosphohydrolase (3.1.3.2), EC 3.1.3.102
   FMN(3-) + H2O → riboflavin(1-) + phosphate  (extracellular)
   Genes: QBM88928.1 or QBM87284.1

Subsystem: Riboflavin metabolism